De Novo Triacylglycerol Biosynthesis TG(16:1(9Z)/18:2(9Z,12Z)/20:4(5Z,8Z,11Z,14Z)) (SMP0074325, PW075341)

Organism: Bos taurus
Category: Metabolic

Description:
A triglyceride (TG, triacylglycerol, TAG, or triacylglyceride) is an ester derived from glycerol and three fatty acids. Triglycerides are the main constituents of body fat in humans and other animals, as well as vegetable fat. They are also present in the blood to enable the bidirectional transference of adipose fat and blood glucose from the liver, and are a major component of human skin oils (Wikipedia). De novo biosynthesis of triglycerides is also known as the phosphatidic acid pathway, and it is mainly associated with the liver and adipose tissue. All membrane-localized enzymes are coloured dark green in the image. First, dihydroxyacetone phosphate (or glycerone phosphate) from glycolysis is used by the cytosolic enzyme glycerol-3-phosphate dehydrogenase [NAD(+)] to synthesize sn-glycerol 3-phosphate. Second, the mitochondrial outer membrane enzyme glycerol-3-phosphate acyltransferase esterifies an acyl-group to the sn-1 position of sn-glycerol 3-phosphate to form 1-acyl-sn-glycerol 3-phosphate (lysophosphatidic acid or LPA). The next three steps are localized to the endoplasmic reticulum membrane. The enzyme 1-acyl-sn-glycerol-3-phosphate acyltransferase converts LPA into phosphatidic acid (1,2-diacyl-sn-glycerol 3-phosphate) by esterifying an acyl-group to the sn-2 position of the glycerol backbone. Next, magnesium-dependent phosphatidate phosphatase catalyzes the conversion of phosphatidic acid into diacylglycerol. Last, the enzyme diacylglycerol O-acyltransferase synthesizes triacylglycerol from diacylglycerol and a fatty acyl-CoA.

Reactions and transport:
1. NADH + Dihydroxyacetone phosphate + Hydrogen Ion => NAD + Glycerol 3-phosphate; catalyst: Glycerol-3-phosphate dehydrogenase [NAD(+)], cytoplasmic (GPD1)
2. Palmitoleyl-CoA + Glycerol 3-phosphate => Coenzyme A + LPA(16:1(9Z)/0:0); catalyst: Dihydroxyacetone phosphate acyltransferase (GNPAT)
3. Transport: LPA(16:1(9Z)/0:0) [Mitochondrial Outer Membrane] => LPA(16:1(9Z)/0:0) [Endoplasmic Reticulum Membrane]
4. Linoleoyl-CoA + LPA(16:1(9Z)/0:0) => Coenzyme A + PA(16:1(9Z)/18:2(9Z,12Z)); catalyst: 1-acyl-sn-glycerol-3-phosphate acyltransferase alpha (AGPAT1)
5. PA(16:1(9Z)/18:2(9Z,12Z)) + Water => DG(16:1(9Z)/18:2(9Z,12Z)/0:0) + Phosphate; catalyst: Lipin 1 (LPIN1)
6. Arachidonyl-CoA + DG(16:1(9Z)/18:2(9Z,12Z)/0:0) => Coenzyme A + TG(16:1(9Z)/18:2(9Z,12Z)/20:4(5Z,8Z,11Z,14Z))[iso6]; catalyst: Diacylglycerol O-acyltransferase 1 (DGAT1)

Linked pathways:
Glycolysis via Dihydroxyacetone phosphate

Proteins:
Glycerol-3-phosphate dehydrogenase [NAD(+)], cytoplasmic (GPD1, Q5EA88); Dihydroxyacetone phosphate acyltransferase (GNPAT, A4IF87); Lipin 1 (LPIN1, E1BPE8); Diacylglycerol O-acyltransferase 1 (DGAT1, Q8MK44); 1-acyl-sn-glycerol-3-phosphate acyltransferase alpha (AGPAT1, Q95JH2)

Metabolites:
Arachidonyl-CoA; Coenzyme A; DG(16:1(9Z)/18:2(9Z,12Z)/0:0); Dihydroxyacetone phosphate; Glycerol 3-phosphate; Hydrogen Ion; LPA(16:1(9Z)/0:0); Linoleoyl-CoA; NAD; NADH; PA(16:1(9Z)/18:2(9Z,12Z)); Palmitoleyl-CoA; Phosphate; TG(16:1(9Z)/18:2(9Z,12Z)/20:4(5Z,8Z,11Z,14Z))[iso6]; Water